A KEGG organism pathway
Organism: Flavonifractor plautii (Prokaryotes > Bacteria > Clostridia > Flavonifractor)
The steps and any description are KEGG's general ones. This genome's genes are matched to them by orthology.

Reactions:
2-Hydroxy-2,4-pentadienoate => 4-Hydroxy-2-oxopentanoate. 2-Hydroxy-2,4-pentadienoate + H2O <=> 4-Hydroxy-2-oxopentanoate (R02601, EC 4.2.1.80). Catalysed by 2-keto-4-pentenoate hydratase: A4U99_15560.
4-Hydroxy-2-oxopentanoate => Pyruvate + Acetaldehyde. Acetaldehyde + Pyruvate <=> 4-Hydroxy-2-oxopentanoate (R00750, EC 4.1.3.39). Catalysed by 4-hydroxy 2-oxovalerate aldolase: A4U99_15550.
Acetaldehyde => Acetyl-CoA. Acetaldehyde + CoA + NAD+ <=> Acetyl-CoA + NADH + H+ (R00228, EC 1.2.1.10). Catalysed by acetaldehyde dehydrogenase: A4U99_15555.
2-Carboxy-2,5-dihydro-5-oxofuran-2-acetate => 2-Oxo-2,3-dihydrofuran-5-acetate. 2-Carboxy-2,5-dihydro-5-oxofuran-2-acetate <=> 2-Oxo-2,3-dihydrofuran-5-acetate + CO2 (R03470, EC 4.1.1.44). Catalysed by 4-carboxymuconolactone decarboxylase: A4U99_11795.
epsilon-Caprolactone => 6-Hydroxyhexanoic acid. epsilon-Caprolactone + H2O <=> 6-Hydroxyhexanoic acid (R03751, EC 3.1.1.83). Catalysed by epsilon-lactone hydrolase: A4U99_07575.
(4R,7R)-4-Isopropenyl-7-methyl-2-oxo-oxepanone => (3R)-6-Hydroxy-3-isopropenyl-heptanoate. (4R,7R)-4-Isopropenyl-7-methyl-2-oxo-oxepanone + H2O <=> (3R)-6-Hydroxy-3-isopropenyl-heptanoate (R06390, EC 3.1.1.83). Catalysed by epsilon-lactone hydrolase: A4U99_07575.

The pathway described above: Degradation of aromatic compounds - Flavonifractor plautii
KEGG pathway fpla01220
Class: Pathway map
